Pseudomonas putida KT2440 merged with RP_model_1_4 (brsynth/rptools): seed:Glutathione Redox Metabolism/Glutamate and Cysteine and Glycine to Glutathione
Organism: Pseudomonas putida KT2440
4 reactions and 6 genes.

1. R50B943CA, EC 1.8.1.7
   H(+) + glutathione disulfide + NADPH → NADP(+) + 2 glutathione  (cytoplasm)
   Genes: Q88GA5_PSEPK

2. RF77F3F23, EC 1.11.1.9
   glutathione disulfide + 2 H2O ⇌ H2O2 + 2 glutathione  (cytoplasm)
   Genes: Q88LQ5_PSEPK or Q88M88_PSEPK or Q88PS1_PSEPK

3. RD6890A99, EC 6.3.2.2
   ATP + L-cysteine + L-glutamate → H(+) + L-gamma-glutamyl-L-cysteine + ADP + phosphate  (cytoplasm)
   Genes: GSH1_PSEPK

4. RAFB654F, EC 6.3.2.3
   glycine + ATP + L-gamma-glutamyl-L-cysteine → H(+) + glutathione + ADP + phosphate  (cytoplasm)
   Genes: GSHB_PSEPK